Respiration in Porphyromonas gingivalis W83
Subsystem of AGORA2 Porphyromonas gingivalis W83, a genome-scale metabolic model of Porphyromonas gingivalis W83, version 2.01. It holds 9 reactions and 2 genes.
Reactions are grouped by the subsystem they have in other AGORA2 strains.

reaction | equation | compartment | EC | gene rule | PMID
CYTBDpp: cytochrome oxidase bd (ubiquinol-8: 2 protons), periplasmatic | 2 proton [cytoplasm] + 0.5 O2 [cytoplasm] + Ubiquinol-8 [cytoplasm] → Water [cytoplasm] + 2 proton [periplasm] + Ubiquinone-8 [cytoplasm] | several | - | - | -
HYD1pp: hydrogenase (ubiquinone-8: 2 protons), periplasmatic | Hydrogen [cytoplasm] + 2 proton [cytoplasm] + Ubiquinone-8 [cytoplasm] → 2 proton [periplasm] + Ubiquinol-8 [cytoplasm] | several | - | - | -
NADH5: NADH dehydrogenase (ubiquinone-8 ) | proton + Nicotinamide adenine dinucleotide - reduced + Ubiquinone-8 → Nicotinamide adenine dinucleotide + Ubiquinol-8 | cytoplasm | 1.6.5.3 | 242619.13.peg.172 | -
NADH9: NADH dehydrogenase (demethylmenaquinone-8 & 0 protons) | 2-Demethylmenaquinone 8 + proton + Nicotinamide adenine dinucleotide - reduced → 2-Demethylmenaquinol 8 + Nicotinamide adenine dinucleotide | cytoplasm | 1.6.5.3 | 242619.13.peg.172 | -
NO2rPuqpp: Ammonia-forming cytochrome c nitrite reductase, periplasmic (Ubiquinol), periplasmatic | 2 proton [periplasm] + Nitrite [periplasm] + 3 Ubiquinol-8 [cytoplasm] → 2 Water [periplasm] + Ammonium [periplasm] + 3 Ubiquinone-8 [cytoplasm] | several | - | - | -
NTRIR5: Cytochrome c nitrite reductase | 6 Ferricytochrome c + 2 Water + Ammonium ⇌ 6 Ferrocytochrome C + 8 proton + Nitrite | cytoplasm | 1.7.2.2 | 242619.13.peg.1793 | -
CYTBD2pp: cytochrome oxidase bd (menaquinol-8: 2 protons), periplasmatic | 2 proton [cytoplasm] + Menaquinol 8 [cytoplasm] + 0.5 O2 [cytoplasm] → Water [cytoplasm] + 2 proton [periplasm] + Menaquinone 8 [cytoplasm] | several | - | - | -
NADH10: NADH dehydrogenase (menaquinone-8 & 0 protons) | proton + Menaquinone 8 + Nicotinamide adenine dinucleotide - reduced → Menaquinol 8 + Nicotinamide adenine dinucleotide | cytoplasm | 1.6.5.3 | 242619.13.peg.172 | -
NO2rPmqpp: Ammonia-forming cytochrome c nitrite reductase, periplasmic (Menaquinol), periplasmatic | 2 proton [periplasm] + 3 Menaquinol 8 [cytoplasm] + Nitrite [periplasm] → 2 Water [periplasm] + 3 Menaquinone 8 [cytoplasm] + Ammonium [periplasm] | several | - | - | -

Genes: 242619.13.peg.172, 242619.13.peg.1793